Pathway: Biosynthesis of cofactors - Burkholderia contaminans (part 2 of 2)
KEGG pathway bcon01240
Organism: Burkholderia contaminans (Prokaryotes > Bacteria > Betaproteobacteria > Burkholderia)
Projected from a reference pathway through KEGG orthologs, so not all of it need apply to this organism.

## Cobalamin biosynthesis, anaerobic, uroporphyrinogen III => sirohydrochlorin => cobyrinate a,c-diamide (module M00924, partly present)
Step 8: Cobalt-precorrin 5B => Cobalt-precorrin 6. Cobalt-precorrin 5B + S-Adenosyl-L-methionine <=> Cobalt-precorrin 6 + S-Adenosyl-L-homocysteine (R07773, EC 2.1.1.195). Catalysed by cobalt-precorrin-5B (C1)-methyltransferase: NL30_14705.
Step 9: Cobalt-precorrin 6 => Cobalt-dihydro-precorrin 6. Cobalt-precorrin 6 + NADH + H+ <=> Cobalt-dihydro-precorrin 6 + NAD+ (R05812, EC 1.3.1.106). Catalysed by precorrin-6A/cobalt-precorrin-6A reductase: NL30_14700.
Step 10: Cobalt-dihydro-precorrin 6 => Cobalt-precorrin 7. Cobalt-dihydro-precorrin 6 + S-Adenosyl-L-methionine <=> Cobalt-precorrin 7 + S-Adenosyl-L-homocysteine + CO2 (R07774, EC 2.1.1.196). Catalysed by precorrin-6B C5,15-methyltransferase / cobalt-precorrin-6B C5,C15-methyltransferase: NL30_14710.
Step 11: Cobalt-precorrin 7 => Cobalt-precorrin 8. Cobalt-precorrin 7 + S-Adenosyl-L-methionine <=> Cobalt-precorrin 8 + S-Adenosyl-L-homocysteine (R07775, EC 2.1.1.289). Catalysed by precorrin-6B C5,15-methyltransferase / cobalt-precorrin-6B C5,C15-methyltransferase: NL30_14710.
Step 12: Cobalt-precorrin 8 <=> Cobyrinate (R05814, EC 5.4.99.60). Catalysed by precorrin-8X/cobalt-precorrin-8 methylmutase: NL30_14720.
Step 13: Cobyrinate => Cob(II)yrinate a,c diamide. Cobyrinate + 2 L-Glutamine + 2 ATP + 2 H2O <=> Cob(II)yrinate a,c diamide + 2 L-Glutamate + 2 ADP + 2 Orthophosphate (R05815, EC 6.3.5.11). Catalysed by cobyrinic acid a,c-diamide synthase: NL30_14830.

## Cobalamin biosynthesis, aerobic, uroporphyrinogen III => precorrin 2 => cobyrinate a,c-diamide (module M00925, partly present)
Step 1: Uroporphyrinogen III => Precorrin 2. Reaction R03194 (NL30_03725, NL30_14815, NL30_30595, NL30_30365), as in step 1 of module M00924.
Step 2: Precorrin 2 => Precorrin 3A. S-Adenosyl-L-methionine + Precorrin 2 <=> S-Adenosyl-L-homocysteine + Precorrin 3A + H+ (R03948, EC 2.1.1.130). Catalysed by precorrin-2/cobalt-factor-2 C20-methyltransferase: NL30_14725.
Step 3: Precorrin 3A => Precorrin 3B. Precorrin 3A + Oxygen + NADH + H+ <=> Precorrin 3B + NAD+ + H2O (R05217, EC 1.14.13.83). Catalysed by precorrin-3B synthase: NL30_14715.
Step 4: Precorrin 3B => Precorrin 4. S-Adenosyl-L-methionine + Precorrin 3B <=> S-Adenosyl-L-homocysteine + Precorrin 4 (R05180, EC 2.1.1.131). Catalysed by cobalt-precorrin 5A hydrolase / cobalt-factor III methyltransferase / precorrin-3B C17-methyltransferase: NL30_14730.
Step 5: Precorrin 4 => Precorrin 5. S-Adenosyl-L-methionine + Precorrin 4 <=> S-Adenosyl-L-homocysteine + Precorrin 5 (R05181, EC 2.1.1.133). Catalysed by precorrin-4/cobalt-precorrin-4 C11-methyltransferase: NL30_14695.
Step 6: Precorrin 5 => Precorrin 6X. Reaction R05219. No gene is listed for this step.
Step 7: Precorrin 6X => Precorrin 6Y. Precorrin 6Y + NADP+ <=> Precorrin 6X + NADPH + H+ (R05150, EC 1.3.1.54). Catalysed by precorrin-6A/cobalt-precorrin-6A reductase: NL30_14700.
Step 8: Precorrin 6Y => Precorrin 8X. 2 S-Adenosyl-L-methionine + Precorrin 6Y <=> 2 S-Adenosyl-L-homocysteine + Precorrin 8X + CO2 (R05149, EC 2.1.1.132). Catalysed by precorrin-6B C5,15-methyltransferase / cobalt-precorrin-6B C5,C15-methyltransferase: NL30_14710.
Step 9: Precorrin 8X <=> Hydrogenobyrinate (R05177, EC 5.4.99.61). Catalysed by precorrin-8X/cobalt-precorrin-8 methylmutase: NL30_14720.
Step 10: Hydrogenobyrinate => Hydrogenobyrinate a,c diamide. Hydrogenobyrinate + 2 L-Glutamine + 2 ATP + 2 H2O <=> Hydrogenobyrinate a,c diamide + 2 Orthophosphate + 2 L-Glutamate + 2 ADP (R05224, EC 6.3.5.9). Catalysed by cobyrinic acid a,c-diamide synthase: NL30_14830.
Step 11: Hydrogenobyrinate a,c diamide => Cob(II)yrinate a,c diamide. Hydrogenobyrinate a,c diamide + Cobalt ion + ATP + H2O <=> Cob(II)yrinate a,c diamide + Orthophosphate + ADP + H+ (R05227, EC 6.6.1.2). Catalysed by cobaltochelatase CobN: NL30_14800; cobaltochelatase CobS: NL30_06730, NL30_35310; cobaltochelatase CobT: NL30_06725, NL30_35305.

## Pimeloyl-ACP biosynthesis, BioC-BioH pathway, malonyl-ACP => pimeloyl-ACP (module M00572, partly present)
Step 1: Malonyl-[acyl-carrier protein] => Malonyl-[acp] methyl ester. S-Adenosyl-L-methionine + Malonyl-[acyl-carrier protein] <=> S-Adenosyl-L-homocysteine + Malonyl-[acp] methyl ester (R09543, EC 2.1.1.197). Catalysed by malonyl-CoA O-methyltransferase: NL30_27340.
Step 2: Malonyl-[acp] methyl ester => 3-Ketoglutaryl-[acp] methyl ester. Malonyl-[acp] methyl ester + Malonyl-[acyl-carrier protein] <=> 3-Ketoglutaryl-[acp] methyl ester + CO2 + Acyl-carrier protein (R10115, EC 2.3.1.179, 2.3.1.41). Catalysed by 3-oxoacyl-[acyl-carrier-protein] synthase I: NL30_26920; 3-oxoacyl-[acyl-carrier-protein] synthase II: NL30_10030.
Step 3: 3-Ketoglutaryl-[acp] methyl ester => 3-Hydroxyglutaryl-[acp] methyl ester. 3-Ketoglutaryl-[acp] methyl ester + NADPH + H+ <=> 3-Hydroxyglutaryl-[acp] methyl ester + NADP+ (R10116, EC 1.1.1.100). Catalysed by 3-oxoacyl-[acyl-carrier protein] reductase: NL30_00975, NL30_02295, NL30_04055, NL30_08610, fabG (NL30_10040), NL30_22650, NL30_22955, NL30_26880, NL30_29505, NL30_30185, fabG (NL30_30350), NL30_30645, NL30_33075, NL30_33325.
Step 4: 3-Hydroxyglutaryl-[acp] methyl ester => Enoylglutaryl-[acp] methyl ester. 3-Hydroxyglutaryl-[acp] methyl ester <=> Enoylglutaryl-[acp] methyl ester + H2O (R10117, EC 4.2.1.59). Catalysed by 3-hydroxyacyl-[acyl-carrier-protein] dehydratase: fabZ (NL30_12760), fabZ (NL30_31325).
Step 5: Enoylglutaryl-[acp] methyl ester => Glutaryl-[acp] methyl ester. Enoylglutaryl-[acp] methyl ester + NADPH + H+ <=> Glutaryl-[acp] methyl ester + NADP+ (R10118, EC 1.3.1.10). Catalysed by enoyl-[acyl-carrier protein] reductase I: NL30_23105.
Step 6: Glutaryl-[acp] methyl ester => 3-Ketopimeloyl-[acp] methyl ester. Glutaryl-[acp] methyl ester + Malonyl-[acyl-carrier protein] <=> 3-Ketopimeloyl-[acp] methyl ester + CO2 + Acyl-carrier protein (R10119, EC 2.3.1.179, 2.3.1.41). Catalysed by 3-oxoacyl-[acyl-carrier-protein] synthase I: NL30_26920; 3-oxoacyl-[acyl-carrier-protein] synthase II: NL30_10030.
Step 7: 3-Ketopimeloyl-[acp] methyl ester => 3-Hydroxypimeloyl-[acp] methyl ester. 3-Ketopimeloyl-[acp] methyl ester + NADPH + H+ <=> 3-Hydroxypimeloyl-[acp] methyl ester + NADP+ (R10120, EC 1.1.1.100). Catalysed by 3-oxoacyl-[acyl-carrier protein] reductase: NL30_00975, NL30_02295, NL30_04055, NL30_08610, fabG, NL30_22650, NL30_22955, NL30_26880, NL30_29505, NL30_30185, NL30_30645, NL30_33075, NL30_33325.
Step 8: 3-Hydroxypimeloyl-[acp] methyl ester => Enoylpimeloyl-[acp] methyl ester. 3-Hydroxypimeloyl-[acp] methyl ester <=> Enoylpimeloyl-[acp] methyl ester + H2O (R10121, EC 4.2.1.59). Catalysed by 3-hydroxyacyl-[acyl-carrier-protein] dehydratase: fabZ.
Step 9: Enoylpimeloyl-[acp] methyl ester => Pimeloyl-[acyl-carrier protein] methyl ester. Enoylpimeloyl-[acp] methyl ester + NADPH + H+ <=> Pimeloyl-[acyl-carrier protein] methyl ester + NADP+ (R10122, EC 1.3.1.10). Catalysed by enoyl-[acyl-carrier protein] reductase I: NL30_23105.
Step 10: Pimeloyl-[acyl-carrier protein] methyl ester => Pimeloyl-[acyl-carrier protein]. Reaction R09725. No gene is listed for this step.

## NAD biosynthesis, tryptophan => quinolinate => NAD (module M00912, partly present)
Step 1: L-Tryptophan => L-Formylkynurenine. L-Tryptophan + Oxygen <=> L-Formylkynurenine (R00678, EC 1.13.11.11). Catalysed by tryptophan 2,3-dioxygenase: NL30_25980.
Step 2: L-Formylkynurenine => L-Kynurenine. L-Formylkynurenine + H2O <=> Formate + L-Kynurenine (R01959, EC 3.5.1.9). Catalysed by arylformamidase: NL30_14560; arylformamidase: NL30_25970.
Step 3: L-Kynurenine => 3-Hydroxy-L-kynurenine. Reaction R01960. No gene is listed for this step.
Step 4: 3-Hydroxy-L-kynurenine => 3-Hydroxyanthranilate. 3-Hydroxy-L-kynurenine + H2O <=> 3-Hydroxyanthranilate + L-Alanine (R02668, EC 3.7.1.3). Catalysed by kynureninase: NL30_25975.
Step 5: 3-Hydroxyanthranilate => 2-Amino-3-carboxymuconate semialdehyde. Reaction R02665. No gene is listed for this step.
Step 6: 2-Amino-3-carboxymuconate semialdehyde => Quinolinate. Quinolinate + H2O <=> 2-Amino-3-carboxymuconate semialdehyde (R04293). Non-enzymatic.
Step 7: Quinolinate => Nicotinate D-ribonucleotide. Reaction R03348 (NL30_30775), as in step 3 of module M00115.
Step 8: Nicotinate D-ribonucleotide => Deamino-NAD+. Reaction R03005 (NL30_29530), as in step 4 of module M00115.
Step 9: Deamino-NAD+ => NAD+. Reaction R00189 (NL30_00175), as in step 5 of module M00115. Alternatively: Reaction R00257 (NL30_30320), as in step 5 of module M00115.

## De novo pyrimidine biosynthesis, glutamine (+ PRPP) => UMP (module M00051, partly present)
Step 1: L-Glutamine => Carbamoyl phosphate. 2 ATP + L-Glutamine + HCO3- + H2O <=> 2 ADP + Orthophosphate + L-Glutamate + Carbamoyl phosphate (R00575, EC 6.3.5.5). Catalysed by carbamoyl-phosphate synthase large subunit: carB (NL30_09205); carbamoyl-phosphate synthase small subunit: NL30_09215.
Step 2: Carbamoyl phosphate => N-Carbamoyl-L-aspartate. Carbamoyl phosphate + L-Aspartate <=> Orthophosphate + N-Carbamoyl-L-aspartate (R01397, EC 2.1.3.2). Catalysed by aspartate carbamoyltransferase catalytic subunit: NL30_02265, pyrB (NL30_11430).
Step 3: N-Carbamoyl-L-aspartate => (S)-Dihydroorotate. (S)-Dihydroorotate + H2O <=> N-Carbamoyl-L-aspartate (R01993, EC 3.5.2.3). Catalysed by dihydroorotase: NL30_11425, NL30_16445, NL30_20720.
Step 4: (S)-Dihydroorotate => Orotate. (S)-Dihydroorotate + Quinone <=> Orotate + Hydroquinone (R01868, EC 1.3.5.2). Catalysed by dihydroorotate dehydrogenase: NL30_15450.
Step 5: Orotate + 5-Phospho-alpha-D-ribose 1-diphosphate => Orotidine 5'-phosphate. Orotidine 5'-phosphate + Diphosphate <=> Orotate + 5-Phospho-alpha-D-ribose 1-diphosphate (R01870, EC 2.4.2.10). Catalysed by orotate phosphoribosyltransferase: NL30_18275.
Step 6: Orotidine 5'-phosphate => UMP. Orotidine 5'-phosphate <=> UMP + CO2 (R00965, EC 4.1.1.23). Catalysed by orotidine-5'-phosphate decarboxylase: pyrF (NL30_20965).

## Thiamine biosynthesis, prokaryotes, AIR (+ DXP/glycine) => TMP/TPP (module M00895, partly present)
Step 1: Sulfur-carrier protein => Adenylyl-[sulfur-carrier protein]. Reaction R07459. No gene is listed for this step.
Step 2: Adenylyl-[sulfur-carrier protein] => Thiocarboxy-[sulfur-carrier protein]. Reaction R07461. No gene is listed for this step.
Step 3: New starting compound: Glycine => Iminoglycine. Glycine + Oxygen <=> Iminoglycine + Hydrogen peroxide (R07463, EC 1.4.3.19). Catalysed by glycine oxidase: NL30_18705, NL30_19860.
Step 4: 1-Deoxy-D-xylulose 5-phosphate + Iminoglycine + Thiocarboxy-[sulfur-carrier protein] => 2-[(2R,5Z)-2-Carboxy-4-methylthiazol-5(2H)-ylidene]ethyl phosphate. 1-Deoxy-D-xylulose 5-phosphate + Iminoglycine + Thiocarboxy-[sulfur-carrier protein] <=> 2-[(2R,5Z)-2-Carboxy-4-methylthiazol-5(2H)-ylidene]ethyl phosphate + Sulfur-carrier protein + 2 H2O (R10247, EC 2.8.1.10). Catalysed by thiazole synthase: NL30_19870.
Step 5: 2-[(2R,5Z)-2-Carboxy-4-methylthiazol-5(2H)-ylidene]ethyl phosphate => 2-(2-Carboxy-4-methylthiazol-5-yl)ethyl phosphate. Reaction R09977. No gene is listed for this step.
Step 6: New starting compound: Aminoimidazole ribotide => 4-Amino-2-methyl-5-(phosphooxymethyl)pyrimidine. Aminoimidazole ribotide + S-Adenosyl-L-methionine <=> 4-Amino-2-methyl-5-(phosphooxymethyl)pyrimidine + 5'-Deoxyadenosine + L-Methionine + Formate + CO (R03472, EC 4.1.99.17). Catalysed by phosphomethylpyrimidine synthase: NL30_09555.
Step 7: 4-Amino-2-methyl-5-(phosphooxymethyl)pyrimidine => 4-Amino-5-hydroxymethyl-2-methylpyrimidine diphosphate. ATP + 4-Amino-2-methyl-5-(phosphooxymethyl)pyrimidine <=> ADP + 4-Amino-5-hydroxymethyl-2-methylpyrimidine diphosphate (R04509, EC 2.7.4.7). Catalysed by hydroxymethylpyrimidine/phosphomethylpyrimidine kinase: NL30_11460, NL30_12600.
Step 8: 4-Amino-5-hydroxymethyl-2-methylpyrimidine diphosphate + 2-(2-Carboxy-4-methylthiazol-5-yl)ethyl phosphate => Thiamin monophosphate. 4-Amino-5-hydroxymethyl-2-methylpyrimidine diphosphate + 2-(2-Carboxy-4-methylthiazol-5-yl)ethyl phosphate <=> Thiamin monophosphate + Diphosphate + CO2 (R10712, EC 2.5.1.3). Catalysed by thiamine-phosphate pyrophosphorylase: NL30_07940, NL30_19875, NL30_21400.
Step 9: Thiamin monophosphate => Thiamin diphosphate. ATP + Thiamin monophosphate <=> ADP + Thiamin diphosphate (R00617, EC 2.7.4.16). Catalysed by thiamine-monophosphate kinase: NL30_20945.

## Pyridoxal phosphate biosynthesis, erythrose-4P => pyridoxal-P (module M00124, partly present)
Step 1: D-Erythrose 4-phosphate <=> 4-Phospho-D-erythronate. Reaction R01825. No gene is listed for this step.
Step 2: 4-Phospho-D-erythronate <=> 2-Oxo-3-hydroxy-4-phosphobutanoate. Reaction R04210. No gene is listed for this step.
Step 3: 2-Oxo-3-hydroxy-4-phosphobutanoate <=> O-Phospho-4-hydroxy-L-threonine. O-Phospho-4-hydroxy-L-threonine + 2-Oxoglutarate <=> 2-Oxo-3-hydroxy-4-phosphobutanoate + L-Glutamate (R05085, EC 2.6.1.52). Catalysed by phosphoserine aminotransferase: NL30_10445.
Step 4: O-Phospho-4-hydroxy-L-threonine => 2-Amino-3-oxo-4-phosphonooxybutyrate. O-Phospho-4-hydroxy-L-threonine + NAD+ <=> 2-Amino-3-oxo-4-phosphonooxybutyrate + NADH + H+ (R05681, EC 1.1.1.262). Catalysed by 4-hydroxythreonine-4-phosphate dehydrogenase: NL30_24955, pdxA (NL30_26630).
Step 5: 2-Amino-3-oxo-4-phosphonooxybutyrate => 3-Amino-2-oxopropyl phosphate. 2-Amino-3-oxo-4-phosphonooxybutyrate <=> 3-Amino-2-oxopropyl phosphate + CO2 (R07406, EC 1.1.1.262). Catalysed by 4-hydroxythreonine-4-phosphate dehydrogenase: NL30_24955, pdxA.
Step 6: 3-Amino-2-oxopropyl phosphate => Pyridoxine phosphate. 3-Amino-2-oxopropyl phosphate + 1-Deoxy-D-xylulose 5-phosphate <=> Pyridoxine phosphate + Orthophosphate + 2 H2O (R05838, EC 2.6.99.2). Catalysed by pyridoxine 5-phosphate synthase: NL30_09970.
Step 7: Pyridoxine phosphate => Pyridoxal phosphate. Pyridoxine phosphate + Oxygen <=> Hydrogen peroxide + Pyridoxal phosphate (R00278, EC 1.4.3.5). Catalysed by pyridoxamine 5'-phosphate oxidase: NL30_14375, NL30_23180, NL30_25930.

## C1-unit interconversion, prokaryotes (module M00140, partly present)
Step 1: Tetrahydrofolate => 5,10-Methylenetetrahydrofolate. 5,10-Methylenetetrahydrofolate + Glycine + H2O <=> Tetrahydrofolate + L-Serine (R00945, EC 2.1.2.1). Catalysed by glycine hydroxymethyltransferase: glyA (NL30_00885), glyA (NL30_11775), glyA (NL30_23660), glyA (NL30_35845).
Step 2: 5,10-Methylenetetrahydrofolate <=> 5,10-Methenyltetrahydrofolate. 5,10-Methylenetetrahydrofolate + NADP+ <=> 5,10-Methenyltetrahydrofolate + NADPH (R01220, EC 1.5.1.5). Catalysed by methylenetetrahydrofolate dehydrogenase (NADP+) / methenyltetrahydrofolate cyclohydrolase: NL30_12075.
Step 3: 5,10-Methenyltetrahydrofolate <=> 10-Formyltetrahydrofolate. 5,10-Methenyltetrahydrofolate + H2O <=> 10-Formyltetrahydrofolate + H+ (R01655, EC 3.5.4.9). Catalysed by methylenetetrahydrofolate dehydrogenase (NADP+) / methenyltetrahydrofolate cyclohydrolase: NL30_12075.
Step 4: 10-Formyltetrahydrofolate => Tetrahydrofolate. Reaction R00943. No gene is listed for this step.

## Biotin biosynthesis, pimeloyl-ACP/CoA => biotin (module M00123, partly present)
Step 1: Pimeloyl-[acyl-carrier protein] => 8-Amino-7-oxononanoate. Reaction R10124. No gene is listed for this step.
Step 2: New starting compound: Pimeloyl-CoA => 8-Amino-7-oxononanoate. Reaction R03210. No gene is listed for this step.
Step 3: 8-Amino-7-oxononanoate => 7,8-Diaminononanoate. S-Adenosyl-L-methionine + 8-Amino-7-oxononanoate <=> S-Adenosyl-4-methylthio-2-oxobutanoate + 7,8-Diaminononanoate (R03231, EC 2.6.1.62). Catalysed by adenosylmethionine---8-amino-7-oxononanoate aminotransferase: NL30_27755.
Step 4: 7,8-Diaminononanoate => Dethiobiotin. ATP + 7,8-Diaminononanoate + CO2 <=> ADP + Orthophosphate + Dethiobiotin (R03182, EC 6.3.3.3). Catalysed by dethiobiotin synthetase: NL30_27765.
Step 5: Dethiobiotin => Biotin. Dethiobiotin + Sulfur donor + 2 S-Adenosyl-L-methionine + 2 e- + 2 H+ <=> Biotin + 2 L-Methionine + 2 5'-Deoxyadenosine (R01078, EC 2.8.1.6). Catalysed by biotin synthase: NL30_27770.

## Further reactions
* Demethylmenaquinol => Menaquinol. Demethylmenaquinol + S-Adenosyl-L-methionine <=> Menaquinol + S-Adenosyl-L-homocysteine (R09736, EC 2.1.1.163). Catalysed by demethylmenaquinone methyltransferase / 2-methoxy-6-polyprenyl-1,4-benzoquinol methylase: NL30_26745.
* Coproporphyrin III => Fe-coproporphyrin III. Fe-coproporphyrin III + 2 H+ <=> Coproporphyrin III + Fe2+ (R11329, EC 4.99.1.9). Catalysed by protoporphyrin/coproporphyrin ferrochelatase: NL30_11980.
* D-Glucose 1-phosphate => UDP-glucose. UTP + D-Glucose 1-phosphate <=> Diphosphate + UDP-glucose (R00289, EC 2.7.7.9). Catalysed by UTP--glucose-1-phosphate uridylyltransferase: NL30_07315, NL30_08500.
* UDP-glucose => UDP-glucuronate. UDP-glucose + H2O + 2 NAD+ <=> UDP-glucuronate + 2 NADH + 2 H+ (R00286, EC 1.1.1.22). Catalysed by UDPglucose 6-dehydrogenase: NL30_08070, NL30_10400, NL30_21530.
* L-Gulonate => L-Gulono-1,4-lactone. L-Gulono-1,4-lactone + H2O <=> L-Gulonate (R02933, EC 3.1.1.17). Catalysed by gluconolactonase: NL30_16770.
* Thiamin monophosphate => Thiamine. Thiamin monophosphate + H2O <=> Thiamine + Orthophosphate (R02135, EC 3.1.3.1). Catalysed by alkaline phosphatase: NL30_24025, NL30_24030.
* 3-Aminopropanal => beta-Alanine. 3-Aminopropanal + NAD+ + H2O <=> beta-Alanine + NADH + H+ (R00904, EC 1.2.1.3). Catalysed by aldehyde dehydrogenase (NAD+): NL30_14055, NL30_23590, NL30_30345, NL30_31885, NL30_32385, NL30_33230, NL30_34185, NL30_34255.
* 8-Amino-7-(carboxyamino)nonanoate => Dethiobiotin. 8-Amino-7-(carboxyamino)nonanoate + ATP <=> Dethiobiotin + ADP + Orthophosphate (R12934, EC 6.3.3.3). Catalysed by dethiobiotin synthetase: NL30_27765.
* Chorismate => 4-Amino-4-deoxychorismate. Chorismate + L-Glutamine <=> 4-Amino-4-deoxychorismate + L-Glutamate (R01716, EC 2.6.1.85). Catalysed by para-aminobenzoate synthetase / 4-amino-4-deoxychorismate lyase: NL30_11950.
* 4-Amino-4-deoxychorismate => 4-Aminobenzoate. 4-Amino-4-deoxychorismate <=> 4-Aminobenzoate + Pyruvate (R05553, EC 4.1.3.38). Catalysed by para-aminobenzoate synthetase / 4-amino-4-deoxychorismate lyase: NL30_11950.
* Phylloquinone => Phylloquinol. Phylloquinone + NADH + H+ <=> Phylloquinol + NAD+ (R03816, EC 1.6.5.2). Catalysed by NAD(P)H dehydrogenase (quinone): NL30_21795; NAD(P)H dehydrogenase (quinone): NL30_08430, NL30_18285, NL30_33975; NAD(P)H dehydrogenase (quinone): NL30_23545, NL30_24680.
* Heme => Heme O. Heme + H2O + trans,trans-Farnesyl diphosphate <=> Heme O + Diphosphate (R07411, EC 2.5.1.141). Catalysed by heme o synthase: NL30_27280.
* Heme O => Heme A. Heme O + H2O + 2 Acceptor <=> Heme A + 2 Reduced acceptor (R07412, EC 1.17.99.9). Catalysed by heme a synthase: NL30_27285.
* GTP => 7,8-Dihydroneopterin 3'-triphosphate. GTP + H2O <=> 7,8-Dihydroneopterin 3'-triphosphate + Formate (R00424, EC 3.5.4.16). Catalysed by GTP cyclohydrolase IA: NL30_25205, NL30_35720; GTP cyclohydrolase IB: NL30_07795, NL30_16460.
* 7,8-Dihydroneopterin 3'-triphosphate => 6-Pyruvoyltetrahydropterin. 7,8-Dihydroneopterin 3'-triphosphate <=> 6-Pyruvoyltetrahydropterin + Triphosphate (R04286, EC 4.2.3.12). Catalysed by 6-pyruvoyltetrahydropterin/6-carboxytetrahydropterin synthase: NL30_16455, NL30_28715.
* 4-Methyl-5-(2-phosphooxyethyl)thiazole + 4-Amino-5-hydroxymethyl-2-methylpyrimidine diphosphate => Thiamin monophosphate. 4-Amino-5-hydroxymethyl-2-methylpyrimidine diphosphate + 4-Methyl-5-(2-phosphooxyethyl)thiazole <=> Diphosphate + Thiamin monophosphate (R03223, EC 2.5.1.3). Catalysed by thiamine-phosphate pyrophosphorylase: NL30_07940, NL30_19875, NL30_21400.
* Menaquinone => Menaquinol. Menaquinone + H+ + NADH <=> Menaquinol + NAD+ (R02964, EC 1.6.5.2). Catalysed by NAD(P)H dehydrogenase (quinone): NL30_21795; NAD(P)H dehydrogenase (quinone): NL30_08430, NL30_18285, NL30_33975; NAD(P)H dehydrogenase (quinone): NL30_23545, NL30_24680.
* NAD+ => NADP+. ATP + NAD+ <=> ADP + NADP+ (R00104, EC 2.7.1.23). Catalysed by NAD+ kinase: ppnK (NL30_11990).
* Dihydrofolate <=> Folate. Dihydrofolate + NAD+ <=> Folate + NADH + H+ (R02235, EC 1.5.1.3). Catalysed by dihydrofolate reductase: NL30_10245.
* Folate => Tetrahydrofolate. Tetrahydrofolate + 2 NAD+ <=> Folate + 2 NADH + 2 H+ (R00937, EC 1.5.1.3). Catalysed by dihydrofolate reductase: NL30_10245.
* Tetrahydrofolate <=> THF-L-glutamate. ATP + Tetrahydrofolate + L-Glutamate <=> ADP + Orthophosphate + THF-L-glutamate (R00942, EC 6.3.2.17). Catalysed by dihydrofolate synthase / folylpolyglutamate synthase: NL30_07380.
* Folate => Tetrahydrofolate. Tetrahydrofolate + 2 NADP+ <=> Folate + 2 NADPH + 2 H+ (R00940, EC 1.5.1.3). Catalysed by dihydrofolate reductase: NL30_10245.
* Dihydrofolate <=> Folate. Dihydrofolate + NADP+ <=> Folate + NADPH + H+ (R02236, EC 1.5.1.3). Catalysed by dihydrofolate reductase: NL30_10245.
* 4-Amino-5-hydroxymethyl-2-methylpyrimidine => 4-Amino-2-methyl-5-(phosphooxymethyl)pyrimidine. ATP + 4-Amino-5-hydroxymethyl-2-methylpyrimidine <=> ADP + 4-Amino-2-methyl-5-(phosphooxymethyl)pyrimidine (R03471, EC 2.7.1.49). Catalysed by hydroxymethylpyrimidine/phosphomethylpyrimidine kinase: NL30_11460, NL30_12600.
* Enzyme N6-(dihydrolipoyl)lysine <=> Enzyme N6-(lipoyl)lysine. Enzyme N6-(dihydrolipoyl)lysine + NAD+ <=> Enzyme N6-(lipoyl)lysine + NADH + H+ (R07618, EC 1.8.1.4). Catalysed by dihydrolipoyl dehydrogenase: NL30_00035, NL30_09465, NL30_12100.
* Pyridoxal <=> Pyridoxal phosphate. ATP + Pyridoxal <=> ADP + Pyridoxal phosphate (R00174, EC 2.7.1.35). Catalysed by pyridoxine kinase: NL30_09800.
* L-Methionine => S-Adenosyl-L-methionine. Orthophosphate + Diphosphate + S-Adenosyl-L-methionine <=> ATP + L-Methionine + H2O (R00177, EC 2.5.1.6). Catalysed by S-adenosylmethionine synthetase: NL30_28505.
* Nicotinamide => Nicotinate. Nicotinamide + H2O <=> Nicotinate + Ammonia (R01268, EC 3.5.1.19). Catalysed by nicotinamidase/pyrazinamidase: NL30_13275.
* Nicotinate => Nicotinate D-ribonucleotide. Nicotinate D-ribonucleotide + Diphosphate + ADP + Orthophosphate <=> Nicotinate + 5-Phospho-alpha-D-ribose 1-diphosphate + ATP + H2O + H+ (R01724, EC 6.3.4.21). Catalysed by nicotinate phosphoribosyltransferase: NL30_10150.
* Cob(I)alamin => Cobamide coenzyme. ATP + Cob(I)alamin <=> Triphosphate + Cobamide coenzyme (R01492, EC 2.5.1.17). Catalysed by cob(I)alamin adenosyltransferase: NL30_12030; cob(I)alamin adenosyltransferase: NL30_14825.
* Biopterin => Tetrahydrobiopterin. Tetrahydrobiopterin + 2 NADP+ <=> Biopterin + 2 NADPH + 2 H+ (R01812, EC 1.5.1.33). Catalysed by pteridine reductase: NL30_25210.
* Pyridoxine <=> Pyridoxine phosphate. ATP + Pyridoxine <=> ADP + Pyridoxine phosphate (R01909, EC 2.7.1.35). Catalysed by pyridoxine kinase: NL30_09800.
* 3-(4-Hydroxyphenyl)pyruvate => Homogentisate. 3-(4-Hydroxyphenyl)pyruvate + Oxygen <=> Homogentisate + CO2 (R02521, EC 1.13.11.27). Catalysed by 4-hydroxyphenylpyruvate dioxygenase: NL30_05010, NL30_18255.
* L-Cysteine => [Enzyme]-S-sulfanylcysteine. [Enzyme]-cysteine + L-Cysteine <=> [Enzyme]-S-sulfanylcysteine + L-Alanine (R07460, EC 2.8.1.7). Catalysed by cysteine desulfurase: NL30_12145, NL30_22210, NL30_23640.
* Reduced FMN => Dimethylbenzimidazole. Reduced FMN + Oxygen <=> Dimethylbenzimidazole + D-Erythrose 4-phosphate + H2O (R09083, EC 1.13.11.79). Catalysed by 5,6-dimethylbenzimidazole synthase: NL30_11665.
* Biopterin => 7,8-Dihydrobiopterin. 7,8-Dihydrobiopterin + NADP+ <=> Biopterin + NADPH + H+ (R12644, EC 1.5.1.33). Catalysed by pteridine reductase: NL30_25210.
* 7,8-Dihydrobiopterin => Tetrahydrobiopterin. Tetrahydrobiopterin + NADP+ <=> 7,8-Dihydrobiopterin + NADPH + H+ (R11765, EC 1.5.1.3, 1.5.1.33). Catalysed by dihydrofolate reductase: NL30_10245; pteridine reductase: NL30_25210.
* THF-polyglutamate <=> THF-polyglutamate. ATP + THF-polyglutamate(n) + L-Glutamate <=> ADP + Orthophosphate + THF-polyglutamate(n+1) (R04241, EC 6.3.2.17). Catalysed by dihydrofolate synthase / folylpolyglutamate synthase: NL30_07380.

## Modules complete in this genome
* Riboflavin biosynthesis, plants and bacteria, GTP => riboflavin/FMN/FAD (M00125)
* Tetrahydrofolate biosynthesis, GTP => THF (M00126)
* Adenine ribonucleotide biosynthesis, IMP => ADP,ATP (M00049)
* Pyrimidine ribonucleotide biosynthesis, UMP => UDP/UTP,CDP/CTP (M00052)
* NAD biosynthesis, aspartate => quinolinate => NAD (M00115)
* Ubiquinone biosynthesis, prokaryotes, chorismate (+ polyprenyl-PP) => ubiquinol (M00117)
* Glutathione biosynthesis, glutamate => glutathione (M00118)
* Pantothenate biosynthesis, valine/L-aspartate => pantothenate (M00119)
* Coenzyme A biosynthesis, pantothenate => CoA (M00120)
* Heme biosynthesis, plants and bacteria, glutamate => heme (M00121)
* Cobalamin biosynthesis, cobyrinate a,c-diamide => cobalamin (M00122)
* Lipoic acid biosynthesis, plants and bacteria, octanoyl-ACP => dihydrolipoyl-E2/H (M00881)
* Molybdenum cofactor biosynthesis, GTP => molybdenum cofactor (M00880)
